A KEGG organism pathway
Organism: Campylobacter jejuni subsp. jejuni 00-2426 (Prokaryotes > Bacteria > Campylobacterota > Campylobacter)
Genes are placed on KEGG's reference pathway by orthology. The organism may not use every step.

Genes
  N564_00862: 30S ribosomal protein S1 [K02945]
  N564_01145: 30S ribosomal protein S2 [K02967]
  N564_01694: 30S ribosomal protein S3 [K02982]
  N564_01581: 30S ribosomal protein S4 [K02986]
  N564_01683: 30S ribosomal protein S5 [K02988]
  N564_01038: 30S ribosomal protein S6 [K02990]
  N564_00478: 30S ribosomal protein S7 [K02992]
  N564_01686: 30S ribosomal protein S8 [K02994]
  N564_01471: 30S ribosomal protein S9 [K02996]
  N564_01701: 30S ribosomal protein S10 [K02946]
  N564_01580: 30S ribosomal protein S11 [K02948]
  N564_00477: 30S ribosomal protein S12 [K02950]
  N564_01579: 30S ribosomal protein S13 [K02952]
  rpsN (N564_01687): 30S ribosomal protein S14 [K02954]
  N564_00852: 30S ribosomal protein S15 [K02956]
  N564_00694: 30S ribosomal protein S16 [K02959]
  N564_01691: 30S ribosomal protein S17 [K02961]
  N564_01040: 30S ribosomal protein S18 [K02963]
  N564_01696: 30S ribosomal protein S19 [K02965]
  N564_01598: 30S ribosomal protein S20 [K02968]
  N564_00353: 30S ribosomal protein S21 [K02970]
  N564_00462: 50S ribosomal protein L1 [K02863]
  N564_01697: 50S ribosomal protein L2 [K02886]
  N564_01700: 50S ribosomal protein L3 [K02906]
  N564_01699: 50S ribosomal protein L4 [K02926]
  N564_01688: 50S ribosomal protein L5 [K02931]
  N564_01685: 50S ribosomal protein L6 [K02933]
  N564_00464: 50S ribosomal protein L7 [K02935]
  N564_00649: 50S ribosomal protein L9 [K02939]
  N564_00463: 50S ribosomal protein L10 [K02864]
  N564_00461: 50S ribosomal protein L11 [K02867]
  N564_01472: 50S ribosomal protein L13 [K02871]
  N564_01690: 50S ribosomal protein L14 [K02874]
  N564_01682: 50S ribosomal protein L15 [K02876]
  N564_01693: 50S ribosomal protein L16 [K02878]
  N564_01583: 50S ribosomal protein L17 [K02879]
  N564_01684: 50S ribosomal protein L18 [K02881]
  N564_00698: 50S ribosomal protein L19 [K02884]
  N564_00229: 50S ribosomal protein L20 [K02887]
  N564_00087: 50S ribosomal protein L21 [K02888]
  N564_01695: 50S ribosomal protein L22 [K02890]
  N564_01698: 50S ribosomal protein L23 [K02892]
  rplX (N564_01689): 50S ribosomal protein L24 [K02895]
  N564_00295: 50S ribosomal protein L25 [K02897]
  N564_00088: 50S ribosomal protein L27 [K02899]
  N564_00432: 50S ribosomal protein L28 [K02902]
  N564_01692: 50S ribosomal protein L29 [K02904]
  N564_00147: 50S ribosomal protein L31 [K02909]
  N564_00314: 50S ribosomal protein L32 [K02911]
  N564_00457: 50S ribosomal protein L33 [K02913]
  N564_00931: 50S ribosomal protein L34 [K02914]
  N564_00228: 50S ribosomal protein L35 [K02916]
  rpmJ (N564_01578): 50S ribosomal protein L36 [K02919]
  N564_01735: 16S ribosomal RNA [K01977]
  N564_01750: 23S ribosomal RNA [K01980]
  N564_02020: 23S ribosomal RNA [K01980]
  N564_01895: 23S ribosomal RNA [K01980]
  N564_01755: 5S ribosomal RNA [K01985]
  N564_02025: 5S ribosomal RNA [K01985]
  N564_01900: 5S ribosomal RNA [K01985]

This pathway is Ribosome - Campylobacter jejuni subsp. jejuni 00-2426.
KEGG pathway cjej03010
Class: Genetic Information Processing > Translation
